Lactobacillus parabuchneri strain IPLA 11122 (Tjmoutinho/Lactobacillus): Riboflavin metabolism
Organism: Lentilactobacillus parabuchneri
8 reactions and 6 genes.
The model file names no subsystems; reactions are grouped by the subsystem or pathway that their identifiers have in BiGG, VMH, KEGG or MetaCyc, so a group may be only a fragment of its pathway.

reaction | equation | compartment | EC | gene rule | PMID
rxn05040_c: D-ribulose 5-phosphate formate-lyase (L-3,4-dihydroxybutan-2-one 4-phosphate-forming) | D-Ribulose5-phosphate => Formate + H+ + 3-4-dihydroxy-2-butanone4-phosphate | cytosol | 4.1.99.12 | 152331_._14_._peg_._1035 and 152331_._14_._peg_._1035 | -
rxn03080_c: 5-amino-6-(D-ribitylamino)uracil butanedionetransferase | 4--1-D-Ribitylamino-5-aminouracil + 3-4-dihydroxy-2-butanone4-phosphate <=> 2 H2O + Phosphate + H+ + 6-7-Dimethyl-8--1-D-ribityllumazine | cytosol | 2.5.1.78 | 152331_._14_._peg_._1036 | -
rxn00048_c: 6,7-Dimethyl-8-(1-D-ribityl)lumazine:6,7-dimethyl-8-(1-D-ribityl)lumazine 2,3-butanediyltransferase | H+ + 2 6-7-Dimethyl-8--1-D-ribityllumazine => Riboflavin + 4--1-D-Ribitylamino-5-aminouracil | cytosol | 2.5.1.9 | 152331_._14_._peg_._1034 | -
rxn00392_c: ATP:riboflavin 5'-phosphotransferase | ATP + Riboflavin <=> ADP + FMN + H+ | cytosol | 2.7.1.26 | 152331_._14_._peg_._1194 and 152331_._14_._peg_._1194 | -
rxn00122_c: ATP:FMN adenylyltransferase | ATP + FMN => PPi + FAD | cytosol | 2.7.7.2 | 152331_._14_._peg_._1194 and 152331_._14_._peg_._1194 | -
rxn00300_c: GTP 7,8-8,9-dihydrolase (diphosphate-forming) | 3 H2O + GTP => PPi + Formate + 3 H+ + 2,5-Diamino-6-(5'-phosphoribosylamino)-4-pyrimidineone | cytosol | 3.5.4.25 | 152331_._14_._peg_._1035 | -
rxn02475_c: 2,5-Diamino-6-hydroxy-4-(5-phosphoribosylamino)-pyrimidine 2-aminohydrolase | H2O + H+ + 2,5-Diamino-6-(5'-phosphoribosylamino)-4-pyrimidineone => NH3 + 5-Amino-6--5-phosphoribosylaminouracil | cytosol | 3.5.4.26 | (152331_._14_._peg_._1033 and 152331_._14_._peg_._1033) or 152331_._14_._peg_._324 | -
rxn02474_c: 5-amino-6-(5-phosphoribitylamino)uracil:NADP+ 1'-oxidoreductase | NADP + 5-Amino-6--5-phosphoribitylaminouracil <=> NADPH + H+ + 5-Amino-6--5-phosphoribosylaminouracil | cytosol | 1.1.1.193 | 152331_._14_._peg_._1033 or 152331_._14_._peg_._1033 | -